Pathway: Glycine, serine and threonine metabolism - Agrobacterium vitis VAR03-1
KEGG pathway avf00260
Organism: Agrobacterium vitis VAR03-1 (Prokaryotes > Bacteria > Alphaproteobacteria > Agrobacterium)
Genes are placed on KEGG's reference pathway by orthology. The organism may not use every step.
Only part of this genome's gene assignments is listed here.
Class: Metabolism > Amino acid metabolism

Serine is derived from 3-phospho-D-glycerate, an intermediate of glycolysis, and glycine is derived from serine. Threonine is an essential amino acid, which animals cannot synthesize. In bacteria and plants, threonine is derived from aspartate.

## Threonine biosynthesis, aspartate => homoserine => threonine (module M00018, complete in this genome)
1) L-Aspartate => 4-Phospho-L-aspartate. ATP + L-Aspartate <=> ADP + 4-Phospho-L-aspartate (R00480, EC 2.7.2.4). Catalysed by aspartate kinase: lysC (RvVAR031_00270).
2) 4-Phospho-L-aspartate => L-Aspartate 4-semialdehyde. L-Aspartate 4-semialdehyde + Orthophosphate + NADP+ <=> 4-Phospho-L-aspartate + NADPH + H+ (R02291, EC 1.2.1.11). Catalysed by aspartate-semialdehyde dehydrogenase: asd (RvVAR031_03500).
3) L-Aspartate 4-semialdehyde <=> L-Homoserine. L-Homoserine + NAD+ <=> L-Aspartate 4-semialdehyde + NADH + H+ (R01773, EC 1.1.1.3). Catalysed by homoserine dehydrogenase: hom (RvVAR031_20800). Alternatively: L-Homoserine + NADP+ <=> L-Aspartate 4-semialdehyde + NADPH + H+ (R01775, EC 1.1.1.3). Catalysed by homoserine dehydrogenase: hom.
4) L-Homoserine => O-Phospho-L-homoserine. ATP + L-Homoserine <=> ADP + O-Phospho-L-homoserine (R01771, EC 2.7.1.39). Catalysed by phosphoserine / homoserine phosphotransferase: thrH (RvVAR031_11710); homoserine kinase type II: thrB (RvVAR031_11280).
5) O-Phospho-L-homoserine => L-Threonine. O-Phospho-L-homoserine + H2O <=> L-Threonine + Orthophosphate (R01466, EC 4.2.3.1). Catalysed by threonine synthase: RvVAR031_11430.

## Betaine degradation, bacteria, betaine => pyruvate (module M00975, complete in this genome)
1) Betaine => N,N-Dimethylglycine. Betaine + NADH + H+ + Oxygen <=> N,N-Dimethylglycine + NAD+ + Formaldehyde + H2O (R13016, EC 1.14.13.251). Catalysed by glycine betaine monooxygenase A: RvVAR031_10730; glycine betaine monooxygenase B: RvVAR031_10740.
2) N,N-Dimethylglycine => Sarcosine. N,N-Dimethylglycine + Tetrahydrofolate + Electron-transferring flavoprotein <=> Sarcosine + 5,10-Methylenetetrahydrofolate + Reduced electron-transferring flavoprotein (R01565, EC 1.5.8.4). Catalysed by dimethylglycine dehydrogenase: RvVAR031_23200.
3) Sarcosine => Glycine. Sarcosine + H2O + Oxygen <=> Glycine + Formaldehyde + Hydrogen peroxide (R00610, EC 1.5.3.1). Catalysed by sarcosine oxidase, subunit alpha: soxA1 (RvVAR031_30640); sarcosine oxidase, subunit beta: soxB (RvVAR031_30620); sarcosine oxidase, subunit delta: soxD1 (RvVAR031_30630); sarcosine oxidase, subunit gamma: soxG2 (RvVAR031_30650). Alternatively: Sarcosine + Tetrahydrofolate + Oxygen <=> Glycine + 5,10-Methylenetetrahydrofolate + Hydrogen peroxide (R12967, EC 1.5.3.24). Catalysed by sarcosine oxidase, subunit alpha: soxA1; sarcosine oxidase, subunit beta: soxB; sarcosine oxidase, subunit delta: soxD1; sarcosine oxidase, subunit gamma: soxG2.
4) Glycine <=> L-Serine. 5,10-Methylenetetrahydrofolate + Glycine + H2O <=> Tetrahydrofolate + L-Serine (R00945, EC 2.1.2.1). Catalysed by glycine hydroxymethyltransferase: glyA1 (RvVAR031_15370), RvVAR031_27090.
5) L-Serine => Pyruvate. L-Serine <=> Pyruvate + Ammonia (R00220, EC 4.3.1.17, 4.3.1.19). Catalysed by L-serine dehydratase: RvVAR031_22160; threonine dehydratase: ilvA (RvVAR031_21250).

## Serine biosynthesis, glycerate-3P => serine (module M00020, complete in this genome)
1) 3-Phospho-D-glycerate <=> 3-Phosphonooxypyruvate. 3-Phospho-D-glycerate + NAD+ <=> 3-Phosphonooxypyruvate + NADH + H+ (R01513, EC 1.1.1.95). Catalysed by D-3-phosphoglycerate dehydrogenase / 2-oxoglutarate reductase: serA (RvVAR031_29280), serA (RvVAR031_pl02550).
2) 3-Phosphonooxypyruvate <=> O-Phospho-L-serine. O-Phospho-L-serine + 2-Oxoglutarate <=> 3-Phosphonooxypyruvate + L-Glutamate (R04173, EC 2.6.1.52). Catalysed by phosphoserine aminotransferase: serC (RvVAR031_29290).
3) O-Phospho-L-serine => L-Serine. O-Phospho-L-serine + H2O <=> L-Serine + Orthophosphate (R00582, EC 3.1.3.3). Catalysed by phosphoserine phosphatase: RvVAR031_23570; phosphoserine / homoserine phosphotransferase: thrH.

## Betaine biosynthesis, choline => betaine (module M00555, complete in this genome)
1) Choline => Betaine aldehyde. Choline + Acceptor <=> Betaine aldehyde + Reduced acceptor (R01025, EC 1.1.99.1). Catalysed by choline dehydrogenase: betA (RvVAR031_11950).
2) Betaine aldehyde => Betaine. Betaine aldehyde + NAD+ + H2O <=> Betaine + NADH + 2 H+ (R02565, EC 1.2.1.8). Catalysed by betaine-aldehyde dehydrogenase: betB (RvVAR031_11960). Alternatively: Betaine aldehyde + NADP+ + H2O <=> Betaine + NADPH + 2 H+ (R02566, EC 1.2.1.8). Catalysed by betaine-aldehyde dehydrogenase: betB.

## Glycine cleavage system (module M00621, complete in this genome)
1) Glycine + Lipoylprotein <=> [Protein]-S8-aminomethyldihydrolipoyllysine + CO2 (R03425, EC 1.4.4.2). Catalysed by glycine cleavage system P protein (glycine dehydrogenase): gcvP (RvVAR031_21020).
2) [Protein]-S8-aminomethyldihydrolipoyllysine + Tetrahydrofolate <=> Dihydrolipoylprotein + 5,10-Methylenetetrahydrofolate + Ammonia (R04125, EC 2.1.2.10). Catalysed by glycine cleavage system T protein (aminomethyltransferase): gcvT_2 (RvVAR031_21000).
3) Dihydrolipoylprotein => Lipoylprotein. Dihydrolipoylprotein + NAD+ <=> Lipoylprotein + NADH + H+ (R03815, EC 1.8.1.4). Catalysed by dihydrolipoyl dehydrogenase: lpdA1_1 (RvVAR031_01480), lpdA1_2 (RvVAR031_18820).
4) From the substrate of step 2: Glycine + Tetrahydrofolate => Ammonia + 5,10-Methylenetetrahydrofolate. Glycine + Tetrahydrofolate + NAD+ <=> 5,10-Methylenetetrahydrofolate + Ammonia + CO2 + NADH + H+ (R01221, EC 1.4.1.27). Catalysed by glycine cleavage system P protein (glycine dehydrogenase): gcvP; dihydrolipoyl dehydrogenase: lpdA1_1, lpdA1_2; glycine cleavage system T protein (aminomethyltransferase): gcvT_2; glycine cleavage system H protein: gcvH (RvVAR031_21010).

## Ectoine biosynthesis, aspartate => ectoine (module M00033, partly present)
1) L-Aspartate => 4-Phospho-L-aspartate. Reaction R00480 (lysC), as in step 1 of module M00018.
2) 4-Phospho-L-aspartate => L-Aspartate 4-semialdehyde. Reaction R02291 (asd), as in step 2 of module M00018.
3) L-Aspartate 4-semialdehyde => L-2,4-Diaminobutanoate. L-Glutamate + L-Aspartate 4-semialdehyde <=> 2-Oxoglutarate + L-2,4-Diaminobutanoate (R06977, EC 2.6.1.76). Catalysed by diaminobutyrate-2-oxoglutarate transaminase: ectB (RvVAR031_pl04050).
4) L-2,4-Diaminobutanoate => N(gamma)-Acetyldiaminobutyrate. Reaction R06978.
5) N(gamma)-Acetyldiaminobutyrate => Ectoine. N(gamma)-Acetyldiaminobutyrate <=> H2O + Ectoine (R06979, EC 4.2.1.108). Catalysed by L-ectoine synthase: ectC (RvVAR031_pl00690).

## Further reactions
- L-Serine + L-Homocysteine => L-Cystathionine. L-Serine + L-Homocysteine <=> L-Cystathionine + H2O (R01290, EC 4.2.1.22). Catalysed by cystathionine beta-synthase: RvVAR031_pl03440.
- L-Threonine <=> Glycine. L-Threonine <=> Glycine + Acetaldehyde (R00751, EC 4.1.2.48). Catalysed by threonine aldolase: ald (RvVAR031_30340).
- Aminoacetone => Methylglyoxal. Aminoacetone + H2O + Oxygen <=> Methylglyoxal + Ammonia + Hydrogen peroxide (R02529, EC 1.4.3.4). Catalysed by monoamine oxidase: RvVAR031_24010.
- Glycine => 5-Aminolevulinate. Succinyl-CoA + Glycine <=> 5-Aminolevulinate + CoA + CO2 (R00830, EC 2.3.1.37). Catalysed by 5-aminolevulinate synthase: hemA (RvVAR031_01220).
- Glycine <=> L-Allothreonine. L-Allothreonine <=> Glycine + Acetaldehyde (R06171, EC 4.1.2.48). Catalysed by threonine aldolase: ald.
- L-Threonine => 2-Oxobutanoate. L-Threonine <=> 2-Oxobutanoate + Ammonia (R00996, EC 4.3.1.19). Catalysed by threonine dehydratase: ilvA.
- L-Serine => L-Cysteine. L-Serine + Hydrogen sulfide <=> L-Cysteine + H2O (R00891, EC 4.2.1.22). Catalysed by cystathionine beta-synthase: RvVAR031_pl03440.
- L-Serine => Phosphatidylserine. CDP-diacylglycerol + L-Serine <=> CMP + Phosphatidylserine (R01800, EC 2.7.8.8). Catalysed by CDP-diacylglycerol---serine O-phosphatidyltransferase: pssA (RvVAR031_14320).
- L-Serine => L-Tryptophan. L-Serine + Indoleglycerol phosphate <=> L-Tryptophan + D-Glyceraldehyde 3-phosphate + H2O (R02722, EC 4.2.1.20). Catalysed by tryptophan synthase alpha chain: trpA (RvVAR031_03970); tryptophan synthase beta chain: trpB (RvVAR031_03960).
- D-Glycerate <=> Hydroxypyruvate. D-Glycerate + NAD+ <=> Hydroxypyruvate + NADH + H+ (R01388, EC 1.1.1.81). Catalysed by glyoxylate/hydroxypyruvate reductase: RvVAR031_05750, RvVAR031_34170.
- D-Glycerate <=> Hydroxypyruvate. D-Glycerate + NADP+ <=> Hydroxypyruvate + NADPH + H+ (R01392, EC 1.1.1.79, 1.1.1.81). Catalysed by glyoxylate/hydroxypyruvate reductase: RvVAR031_05750, RvVAR031_34170.
- D-Glycerate => 2-Phospho-D-glycerate. D-Glycerate + ATP <=> 2-Phospho-D-glycerate + ADP (R08572, EC 2.7.1.165). Catalysed by glycerate 2-kinase: RvVAR031_07590, RvVAR031_pl06570.
- 2-Phospho-D-glycerate <=> 3-Phospho-D-glycerate (R01518, EC 5.4.2.11). Catalysed by 2,3-bisphosphoglycerate-dependent phosphoglycerate mutase: gpmA (RvVAR031_05650).

## Modules complete in this genome
- Serine biosynthesis, glycerate-3P => serine (M00020)
- Threonine biosynthesis, aspartate => homoserine => threonine (M00018)
- Betaine biosynthesis, choline => betaine (M00555)
- Glycine cleavage system (M00621)
- Betaine degradation, bacteria, betaine => pyruvate (M00975)
